Cardiolipin Biosynthesis CL(i-12:0/i-18:0/i-22:0/a-13:0)[rac] (SMP0462456)

Organism: Homo sapiens
Category: Metabolite Pathway / Metabolic

Reactions among these elements:
1. Dihydroxyacetone phosphate + NADH => Glycerol 3-phosphate + NAD; enzyme: Glycerol-3-phosphate dehydrogenase [NAD(+)], cytoplasmic (GPD1)
2. Isododecanoyl-CoA + Glycerol 3-phosphate => Coenzyme A + LysoPA(i-12:0/0:0); enzyme: Glycerol-3-phosphate acyltransferase (GPAM)
3. LysoPA(i-12:0/0:0) + Isooctadecanoyl-CoA => PA(i-12:0/i-18:0) + Coenzyme A; enzyme: 1-Acyl-sn-glycerol-3-phosphate acyltransferase epsilon (AGPAT5)
4. Cytidine triphosphate + PA(i-12:0/i-18:0) => Pyrophosphate + CDP-DG(i-12:0/i-18:0); enzyme: Phosphatidate cytidylyltransferase 2 (CDS2)
5. CDP-DG(i-12:0/i-18:0) + Glycerol 3-phosphate => PGP(i-12:0/i-18:0) + Cytidine monophosphate; enzyme: CDP-diacylglycerol--glycerol-3-phosphate 3-phosphatidyltransferase, mitochondrial (PGS1)

Proteins:
Glycerol-3-phosphate dehydrogenase [NAD(+)], cytoplasmic (GPD1, P21695); 1-Acyl-sn-glycerol-3-phosphate acyltransferase epsilon (AGPAT5, Q9NUQ2); Phosphatidate cytidylyltransferase 2 (CDS2, O95674); CDP-diacylglycerol--glycerol-3-phosphate 3-phosphatidyltransferase, mitochondrial (PGS1, Q32NB8); Phosphatidylglycerophosphatase and protein-tyrosine phosphatase 1 (PTPMT1, Q8WUK0); Cardiolipin synthase (CRLS1, Q9UJA2); Glycerol-3-phosphate acyltransferase

Genes in the diagram:
GPAM

Metabolites:
CDP-DG(i-12:0/i-18:0); CDP-DG(i-22:0/a-13:0); Coenzyme A; Cytidine monophosphate; Cytidine triphosphate; Dihydroxyacetone phosphate; Glycerol 3-phosphate; Hydrogen Ion; Isododecanoyl-CoA; Isooctadecanoyl-CoA; LysoPA(i-12:0/0:0); NAD; NADH; PA(i-12:0/i-18:0); PG(16:0/16:0); PGP(i-12:0/i-18:0); Phosphate; Pyrophosphate; Water

Summary:
Cardiolipin (CL) is an important component of the inner mitochondrial membrane where it constitutes about 20% of the total lipid composition. It is essential for the optimal function of numerous enzymes that are involved in mitochondrial energy metabolism (Wikipedia). Cardiolipin biosynthesis occurs mainly in the mitochondria, but there also exists an alternative synthesis route for CDP-diacylglycerol that takes place in the endoplasmic reticulum. This second route may supplement this pathway. All membrane-localized enzymes are coloured dark green in the image. First, dihydroxyacetone phosphate (or glycerone phosphate) from glycolysis is used by the cytosolic enzyme glycerol-3-phosphate dehydrogenase [NAD(+)] to synthesize sn-glycerol 3-phosphate. Second, the mitochondrial outer membrane enzyme glycerol-3-phosphate acyltransferase esterifies an acyl-group to the sn-1 position of sn-glycerol 3-phosphate to form 1-acyl-sn-glycerol 3-phosphate (lysophosphatidic acid or LPA). Third, the enzyme 1-acyl-sn-glycerol-3-phosphate acyltransferase converts LPA into phosphatidic acid (PA or 1,2-diacyl-sn-glycerol 3-phosphate) by esterifying an acyl-group to the sn-2 position of the glycerol backbone. PA is then transferred to the inner mitochondrial membrane to continue cardiolipin synthesis. Fourth, magnesium-dependent phosphatidate cytidylyltransferase catalyzes the conversion of PA into CDP-diacylglycerol. Fifth, CDP-diacylglycerol--glycerol-3-phosphate 3-phosphatidyltransferase synthesizes phosphatidylglycerophosphate (PGP). Sixth, phosphatidylglycerophosphatase and protein-tyrosine phosphatase dephosphorylates PGP to form phosphatidylglycerol (PG). Last, cardiolipin synthase catalyzes the synthesis of cardiolipin by transferring a phosphatidyl group from a second CDP-diacylglycerol to PG. It requires a divalent metal cation cofactor.

References:
PMID 16678169, PMID 21173190, PMID 22409430, PMID 16460752, PMID 24549054, PMID 7772607, PMID 14702039, PMID 17974005